Xenobiotics metabolism in Cutibacterium acnes HL007PA1
Subsystem of AGORA2 Cutibacterium acnes HL007PA1, a genome-scale metabolic model of Cutibacterium acnes HL007PA1, version 2.01. It holds 33 reactions and 28 genes.

- Aldophosphamide + H+ + NADH ⇌ Alcophosphamide + NAD+ in the cytosol. alcophosphamide:NAD+ oxidoreductase, encoded by WP_002520084.1 or HMPREF9616_RS08095 or HMPREF9616_RS07800 or HMPREF9616_RS10700 or HMPREF9616_RS02520 or WP_002520445.1.
- Nogalonic acid methyl ester ⇌ Auraviketone in the cytosol. auraviketone lyase (decyclizing), encoded by WP_032504986.1.
- H2O + NAD+ + o-Formylbenzoic acid ⇌ 2 H+ + NADH + Phthalate in the cytosol. 2-carboxybenzaldehyde dehydrogenase, encoded by HMPREF9616_RS09140 or WP_011183651.1.
- cis-1,2-Dihydroxy-1,2-dihydro-8-methylnaphthalene + NAD+ ⇌ 1,2-Dihydroxy-8-methylnaphthalene + H+ + NADH in the cytosol. cis-1,2-dihydronaphthalene-1,2-diol:NAD+ 1,2-oxidoreductase, encoded by WP_002520249.1.
- Acetyl-CoA + Chloramphenicol ⇌ Chloramphenicol 3-acetate + CoA in the cytosol. Acetyl-CoA:chloramphenicol O3-acetyltransferase, encoded by HMPREF9616_RS01795.
- cis-1,2-Dihydroxy-1,2-dihydro-7-hydroxymethylnaphthalene + NAD+ ⇌ 1,2-Dihydroxy-7-hydroxymethylnaphthalene + H+ + NADH in the cytosol. cis-1,2-dihydronaphthalene-1,2-diol:NAD+ 1,2-oxidoreductase, encoded by WP_002520249.1.
- cis-1,2-Dihydronaphthalene-1,2-diol + NAD+ ⇌ Naphthalene-1,2-Diol + H+ + NADH in the cytosol. cis-1,2-dihydronaphthalene-1,2-diol:NAD+ 1,2-oxidoreductase, encoded by WP_002520249.1.
- cis-3-Chloro-2-propene-1-ol + NAD+ ⇌ cis-3-Chloroallyl aldehyde + H+ + NADH in the cytosol. cis-3-Chloro-2-propene-1-ol:NAD+ oxidoreductase, encoded by HMPREF9616_RS08095 or WP_002520084.1 or HMPREF9616_RS07800 or HMPREF9616_RS02520 or HMPREF9616_RS10700 or WP_002520445.1.
- Cyclopropylmelamine + H2O + H+ ⇌ N-Cyclopropylammeline + Ammonium in the cytosol. Cyromazine hydrolase, encoded by HMPREF9616_RS05415.
- N-Cyclopropylammeline + H2O + H+ ⇌ N-Cyclopropylammelide + Ammonium in the cytosol. N-Cyclopropylammeline Hydrolase, encoded by HMPREF9616_RS05415.
- N-Cyclopropylammelide + H2O + H+ ⇌ Cyanuric acid + Cyclopropylamine in the cytosol. N-Cyclopropylammelide Hydrolase, encoded by HMPREF9616_RS05415.
- Dichloromethane + H2O ⇌ 2 Hydrochloric Acid + formaldehyde in the cytosol. Dichloromethane chloride-lyase (chloride-hydrolysing), encoded by HMPREF9616_RS09740.
- formaldehyde + Mycothiol + NAD+ ⇌ H+ + NADH + S-Formylmycothiol in the cytosol. formaldehyde:NAD+ oxidoreductase (mycothiol-formylating), encoded by WP_011183651.1 or HMPREF9616_RS09140.
- 5-Deoxy-5-fluorocytidine + H2O + H+ ⇌ 5-Deoxy-5-fluorouridine + Ammonium in the cytosol. 5-deoxy-5-fluorocytidine aminohydrolase, encoded by HMPREF9616_RS01365.
- 2,6-Dioxo-6-phenylhexanoate + NADP+ ⇌ 2,6-Dioxo-6-phenylhexa-3-enoate + H+ + NADPH in the cytosol. 2,6-dioxo-6-phenylhexanoate:NADP+ delta2-oxidoreductase, encoded by HMPREF9616_RS01855 or HMPREF9616_RS01860.
- 5-Fluorouracil + H+ + 5-Phospho-alpha-D-ribose 1-diphosphate ⇌ 5-Fluorouridine monophosphate + Diphosphate in the cytosol. 5-fluorouridine monophosphate:diphosphate phospho-alpha-D-ribosyl-transferase, encoded by HMPREF9616_RS05305 or WP_002519427.1 or WP_002515373.1.
- ATP + Guanidinoethyl methyl phosphate ⇌ ADP + H+ + N-Phosphoguanidinoethyl methyl phosphate in the cytosol. ATP:guanidinoethyyl-methyl-phosphate phosphotransferase, encoded by HMPREF9616_RS09030.
- 3-Hydroxyaminophenol ⇌ Aminohydroquinone in the cytosol. 3-(hydroxyamino)phenol hydroxymutase, encoded by WP_002515787.1.
- Chloral Hydrate + H+ + NADH → Trichloroethanol + H2O + NAD+ in the cytosol. Trichloroethanol:NAD+ Oxidoreductase (EC 1.1.1.1), encoded by HMPREF9616_RS07800 or HMPREF9616_RS08095 or WP_002520084.1 or WP_002520445.1 or HMPREF9616_RS02520 or HMPREF9616_RS10700. KEGG R07105.
- 2-Hydroxy-4-hydroxymethyl-benzaldehyde + H2O + NAD+ ⇌ 4-Hydroxymethylsalicylate + 2 H+ + NADH in the cytosol. 4-Hydroxymethylsalicylaldehyde: NAD+ Oxidoreductase, encoded by WP_011183651.1 or HMPREF9616_RS09140.
- 1-Hydroxy-2-naphthaldehyde + H2O + NAD+ ⇌ 1-Hydroxy-2-naphthoate + 2 H+ + NADH in the cytosol. 1-Hydroxy-2-naphthaldehyde: NAD+ Oxidoreductase, encoded by WP_011183651.1 or HMPREF9616_RS09140.
- 4-Hydroxy-5-phenyltetrahydro-1,3-oxazin-2-one + NAD+ ⇌ 5-Phenyl-1,3-oxazinane-2,4-dione + H+ + NADH in the cytosol. 4-hydroxy-5-phenyltetrahydro-1,3-oxazin-2-one:NAD+ oxidoreductase, encoded by WP_002520445.1 or HMPREF9616_RS10700 or HMPREF9616_RS02520 or HMPREF9616_RS07800 or HMPREF9616_RS08095 or WP_002520084.1.
- Aklanonic acid methyl ester + H+ ⇌ Aklaviketone in the cytosol. methyl aklanonate cyclase, encoded by WP_032504986.1.
- ATP + Deoxy-5-methylcytidylate ⇌ 5-Methyldeoxycytidine diphosphate + ADP in the cytosol. ATP:5-methyldeoxycytidine-5-phosphate phosphotransferase, encoded by WP_002519292.1.
- H2O + 2-Hydroxy-3-methylbenzaldehyde + NAD+ ⇌ 3-Methylsalicylate + 2 H+ + NADH in the cytosol. 3-Methylsalicylaldehyde: NAD+ Oxidoreductase, encoded by WP_011183651.1 or HMPREF9616_RS09140.
- 1-Naphthaldehyde + H2O + NAD+ ⇌ alpha-Naphthoic acid + 2 H+ + NADH in the cytosol. 1-Naphthaldehyde: NAD+ Oxidoreductase, encoded by WP_011183651.1 or HMPREF9616_RS09140.
- 2-Naphthaldehyde + H2O + NAD+ ⇌ beta-Naphthoic acid + 2 H+ + NADH in the cytosol. 2-Naphthaldehyde: NAD+ Oxidoreductase, encoded by HMPREF9616_RS09140 or WP_011183651.1.
- H2O + Pentanamide ⇌ Valeric Acid + Ammonium in the cytosol. Pentanamide amidohydrolase, encoded by WP_002513006.1 or WP_002519980.1.
- 2-Phenyl-1,3-propanediol monocarbamate + NAD+ ⇌ 3-Carbamoyl-2-phenylpropionaldehyde + H+ + NADH in the cytosol. 2-phenyl-1,3-propanediol monocarbamate:NAD+ oxidoreductase, encoded by HMPREF9616_RS02520 or HMPREF9616_RS10700 or WP_002520445.1 or HMPREF9616_RS08095 or WP_002520084.1 or HMPREF9616_RS07800.
- Styrene oxide ⇌ phenylacetaldehyde in the cytosol. Styrene-oxide isomerase, encoded by WP_015588638.1.
- NAD+ + trans-3-Chloro-2-propene-1-ol ⇌ H+ + NADH + trans-3-Chloroallyl aldehyde in the cytosol. trans-3-Chloro-2-propene-1-ol:NAD+ oxidoreductase, encoded by HMPREF9616_RS08095 or WP_002520084.1 or HMPREF9616_RS07800 or HMPREF9616_RS10700 or HMPREF9616_RS02520 or WP_002520445.1.
- 6-Thioinosine 5-monophosphate + H2O + NAD+ ⇌ 6-Thioxanthine 5-monophosphate + H+ + NADH in the cytosol. 6-thioinosine 5-monophosphate:NAD+ oxidoreductase, encoded by WP_002520623.1.
- ATP + Viomycin ⇌ ADP + H+ + O-Phosphoviomycin in the cytosol. ATP:viomycin O-phosphotransferase, encoded by WP_002516137.1 or WP_002515033.1.

Genes: WP_002520084.1, HMPREF9616_RS08095, HMPREF9616_RS07800, HMPREF9616_RS10700, HMPREF9616_RS02520, WP_002520445.1, WP_032504986.1, HMPREF9616_RS09140, WP_011183651.1, WP_002520249.1, HMPREF9616_RS01795, HMPREF9616_RS05415, HMPREF9616_RS09740, HMPREF9616_RS01365, HMPREF9616_RS01855, HMPREF9616_RS01860, HMPREF9616_RS05305, WP_002519427.1, WP_002515373.1, HMPREF9616_RS09030, WP_002515787.1, WP_002519292.1, WP_002513006.1, WP_002519980.1, WP_015588638.1, WP_002520623.1, WP_002516137.1, WP_002515033.1